(S)-propane-1,2-diol degradation in an organism or community that the file does not name
Subsystem of Caccosoma_faecigallinarum_corn_gapFilled_adapted (ParkinsonLab/Chicken_microbiome), a genome-scale metabolic model of an organism or community that the file does not name. It holds 19 reactions and 5 genes.

reaction | equation | compartment | EC | gene rule | PMID
Ethanol:NAD+ oxidoreductase | NAD + Ethanol <-> H+ + Acetaldehyde + NADH | cytosol | 1.1.1.1 | k141_190_27145_24548 | -
propanoyl-CoA:phosphate propanoyltransferase | Phosphate + Propionyl-CoA <-> CoA + Propionyl phosphate | cytosol | 2.3.1.222 | k141_218_32705_32142 | -
Glycerol:NAD+ oxidoreductase | NAD + Glycerol <-> H+ + NADH + D-Glyceraldehyde | cytosol | 1.1.1.1 | k141_131_6633_5851 or k141_190_27145_24548 | -
Retinol:NAD+ oxidoreductase | NAD + Retinol <-> H+ + NADH + Retinal | cytosol | 1.1.1.1 | k141_190_27145_24548 | -
Propane-1,3-diol:NAD+ 1-oxidoreductase | H+ + NADH + Propanal <-> NAD + Optal | cytosol | 1.1.1.1 | k141_190_27145_24548 or k141_212_4401_5552 | -
Phenylethylalcohol:NAD+ oxidoreductase | NAD + 2-phenylethanol <-> H+ + NADH + alpha-Tolualdehyde | cytosol | 1.1.1.1 | k141_190_27145_24548 | -
ATP:branched-chain-fatty-acid 1-phosphotransferase | ATP + H+ + Isobutyrate <-> ADP + 2-Methylpropionyl phosphate | cytosol | 2.7.2.7, 2.7.2.1, 2.7.2.15, 2.7.2.14 | k141_77_5647_4460 | -
4-Hydroxyphenylethanol:NAD+ oxidoreductase | NAD + Tyrosol <-> H+ + NADH + 4-Hydroxyphenylacetaldehyde | cytosol | 1.1.1.1 | k141_190_27145_24548 | -
rxn03282 | NAD + 5beta-Cholestane-3alpha,7alpha,26-triol <-> H+ + NADH + 3alpha,7alpha-Dihydroxy-5beta-cholestan-26-al | cytosol | 1.1.1.1 | k141_190_27145_24548 | -
3,4-Dihydroxyphenylethyleneglycol:NAD+ oxidoreductase | NAD + 3,4-Dihydroxyphenylethyleneglycol <-> H+ + NADH + 3,4-Dihydroxymandelaldehyde | cytosol | 1.1.1.1 | k141_190_27145_24548 | -
3-Methylbutanol:NAD(P) oxidoreductase | NAD + Isoamyl alcohol <-> H+ + NADH + 3-Methylbutanal | cytosol | 1.1.1.1 | k141_190_27145_24548 | -
1-hydroxymethylnaphthalene:NAD+ oxidoreductase | NAD + 1-Naphthalenemethanol <-> H+ + NADH + 1-Naphthaldehyde | cytosol | 1.1.1.1 | k141_190_27145_24548 | -
(2-naphthyl)methanol:NAD+ oxidoreductase | NAD + (2-Naphthyl)methanol <-> H+ + NADH + 2-Naphthaldehyde | cytosol | 1.1.1.1 | k141_190_27145_24548 | -
Trichloroethanol:NAD+ oxidoreductase | H+ + NADH + Chloral hydrate -> H2O + NAD + Trichloroethanol | cytosol | 1.1.1.1 | k141_190_27145_24548 | -
alcophosphamide:NAD+ oxidoreductase | H+ + NADH + Aldophosphamide <-> NAD + Alcophosphamide | cytosol | 1.1.1.1 | k141_190_27145_24548 | -
2-phenyl-1,3-propanediol monocarbamate:NAD+ oxidoreductase | NAD + 2-Phenyl-1,3-propanediol monocarbamate <-> H+ + NADH + 3-Carbamoyl-2-phenylpropionaldehyde | cytosol | 1.1.1.1 | k141_190_27145_24548 | -
4-hydroxy-5-phenyltetrahydro-1,3-oxazin-2-one:NAD+ oxidoreductase | NAD + 4-Hydroxy-5-phenyltetrahydro-1,3-oxazin-2-one <-> H+ + NADH + 5-Phenyl-1,3-oxazinane-2,4-dione | cytosol | 1.1.1.1 | k141_190_27145_24548 | -
trans-3-Chloro-2-propene-1-ol:NAD+ oxidoreductase | NAD + trans-3-Chloro-2-propene-1-ol <-> H+ + NADH + 3-Chloroallyl aldehyde | cytosol | 1.1.1.1 | k141_190_27145_24548 | -
cis-3-Chloro-2-propene-1-ol:NAD+ oxidoreductase | NAD + cis-3-Chloro-2-propene-1-ol <-> H+ + NADH + cis-3-Chloroallyl aldehyde | cytosol | 1.1.1.1 | k141_190_27145_24548 | -

Genes: k141_190_27145_24548, k141_218_32705_32142, k141_131_6633_5851, k141_212_4401_5552, k141_77_5647_4460